Pathway: Pyruvate metabolism - Pseudomonas aeruginosa c7447m
KEGG pathway paec00620
Organism: Pseudomonas aeruginosa c7447m (Prokaryotes > Bacteria > other Gammaproteobacteria > Pseudomonas)
Projected from a reference pathway through KEGG orthologs, so not all of it need apply to this organism.
Class: Metabolism > Carbohydrate metabolism

Pyruvate oxidation, pyruvate => acetyl-CoA (module M00307, complete in this genome):
(1) Pyruvate + Thiamin diphosphate => 2-(alpha-Hydroxyethyl)thiamine diphosphate. Pyruvate + Thiamin diphosphate <=> 2-(alpha-Hydroxyethyl)thiamine diphosphate + CO2 (R00014, EC 1.2.4.1). Catalysed by pyruvate dehydrogenase E1 component: aceE (M802_5186).
(2) 2-(alpha-Hydroxyethyl)thiamine diphosphate + Enzyme N6-(lipoyl)lysine <=> [Dihydrolipoyllysine-residue acetyltransferase] S-acetyldihydrolipoyllysine + Thiamin diphosphate (R03270, EC 1.2.4.1). Catalysed by pyruvate dehydrogenase E1 component: aceE.
(3) [Dihydrolipoyllysine-residue acetyltransferase] S-acetyldihydrolipoyllysine <=> Acetyl-CoA + Enzyme N6-(dihydrolipoyl)lysine. Acetyl-CoA + Enzyme N6-(dihydrolipoyl)lysine <=> CoA + [Dihydrolipoyllysine-residue acetyltransferase] S-acetyldihydrolipoyllysine (R02569, EC 2.3.1.12). Catalysed by pyruvate dehydrogenase E2 component (dihydrolipoyllysine-residue acetyltransferase): acoC (M802_4282), aceF (M802_5187).
  Alternative to steps 1-3: Pyruvate => Acetyl-CoA. Pyruvate + CoA + NAD+ <=> Acetyl-CoA + CO2 + NADH + H+ (R00209, EC 1.2.1.104). Catalysed by pyruvate dehydrogenase E1 component: aceE; dihydrolipoyl dehydrogenase: lpdA (M802_1629), lpdA (M802_2320), lpdA (M802_4996); pyruvate dehydrogenase E2 component (dihydrolipoyllysine-residue acetyltransferase): acoC, aceF.
(4) Enzyme N6-(dihydrolipoyl)lysine <=> Enzyme N6-(lipoyl)lysine. Enzyme N6-(dihydrolipoyl)lysine + NAD+ <=> Enzyme N6-(lipoyl)lysine + NADH + H+ (R07618, EC 1.8.1.4). Catalysed by dihydrolipoyl dehydrogenase: lpdA.

Phosphate acetyltransferase-acetate kinase pathway, acetyl-CoA => acetate (module M00579, complete in this genome):
(1) Acetyl-CoA <=> Acetyl phosphate. Acetyl-CoA + Orthophosphate <=> CoA + Acetyl phosphate (R00230, EC 2.3.1.8). Catalysed by phosphate acetyltransferase: pta (M802_858).
(2) Acetyl phosphate <=> Acetate. ATP + Acetate <=> ADP + Acetyl phosphate (R00315, EC 2.7.2.1). Catalysed by acetate kinase: ackA (M802_859).

C4-dicarboxylic acid cycle, NADP - malic enzyme type (module M00172, partly present):
(1) Phosphoenolpyruvate => Oxaloacetate. Orthophosphate + Oxaloacetate <=> H2O + Phosphoenolpyruvate + CO2 (R00345, EC 4.1.1.31). Catalysed by phosphoenolpyruvate carboxylase: M802_3808.
(2) Oxaloacetate <=> (S)-Malate. Reaction R00343. No gene is listed for this step.
(3) (S)-Malate <=> Pyruvate + CO2. (S)-Malate + NADP+ <=> Pyruvate + CO2 + NADPH + H+ (R00216, EC 1.1.1.40). Catalysed by malate dehydrogenase (oxaloacetate-decarboxylating)(NADP+): M802_5217.
(4) Pyruvate <=> Phosphoenolpyruvate. Reaction R00206. No gene is listed for this step.

Further reactions:
  Pyruvate <=> Phosphoenolpyruvate. ATP + Pyruvate + H2O <=> AMP + Phosphoenolpyruvate + Orthophosphate (R00199, EC 2.7.9.2). Catalysed by pyruvate, water dikinase: ppsA (M802_1815).
  Phosphoenolpyruvate => Pyruvate. ATP + Pyruvate <=> ADP + Phosphoenolpyruvate (R00200, EC 2.7.1.40). Catalysed by pyruvate kinase: pyk (M802_1537), pyk (M802_4469).
  Acetyl phosphate => Acetate. Acetyl phosphate + H2O <=> Acetate + Orthophosphate (R00317, EC 3.6.1.7). Catalysed by acylphosphatase: acyP (M802_984).
  Acetate <=> Acetyl-CoA. ATP + Acetate + CoA <=> ADP + Acetyl-CoA + Orthophosphate (R00229, EC 6.2.1.13). Catalysed by acetate---CoA ligase (ADP-forming): M802_1049.
  Acetate <=> Acetyl adenylate. ATP + Acetate <=> Diphosphate + Acetyl adenylate (R00316, EC 6.2.1.1). Catalysed by acetyl-CoA synthetase: M802_2625, acs (M802_4895), acs (M802_911).
  Acetyl adenylate <=> Acetyl-CoA. Acetyl adenylate + CoA <=> AMP + Acetyl-CoA (R00236, EC 6.2.1.1). Catalysed by acetyl-CoA synthetase: M802_2625, acs.
  Acetyl-CoA => Acetoacetyl-CoA. 2 Acetyl-CoA <=> CoA + Acetoacetyl-CoA (R00238, EC 2.3.1.9). Catalysed by acetyl-CoA C-acetyltransferase: M802_1781, M802_2062, M802_2623, M802_4052, M802_4949.
  Acetyl-CoA => (S)-Malate. (S)-Malate + CoA <=> Acetyl-CoA + H2O + Glyoxylate (R00472, EC 2.3.3.9). Catalysed by malate synthase: glcB (M802_493).
  (S)-Malate <=> Pyruvate. (S)-Malate + NAD+ <=> Pyruvate + CO2 + NADH + H+ (R00214, EC 1.1.1.38). Catalysed by malate dehydrogenase (oxaloacetate-decarboxylating): M802_3593.
  Pyruvate => Oxaloacetate. ATP + Pyruvate + HCO3- <=> ADP + Orthophosphate + Oxaloacetate (R00344, EC 6.4.1.1). Catalysed by pyruvate carboxylase subunit A: accC (M802_5620); pyruvate carboxylase subunit B: oadA (M802_5619).
  Oxaloacetate => Pyruvate. Oxaloacetate <=> Pyruvate + CO2 (R00217, EC 4.1.1.112). Catalysed by oxaloacetate decarboxylase: M802_5040.
  Pyruvate => Acetate. Pyruvate + Ubiquinone + H2O <=> Acetate + Ubiquinol + CO2 (R03145, EC 1.2.5.1). Catalysed by pyruvate dehydrogenase (quinone): M802_2170, M802_5475.
  Acetate <=> Acetyl-CoA. Succinyl-CoA + Acetate <=> Acetyl-CoA + Succinate (R10343, EC 2.8.3.18). Catalysed by succinyl-CoA:acetate CoA-transferase: M802_5631.
  Acetyl-CoA => Malonyl-CoA. ATP + Acetyl-CoA + HCO3- <=> ADP + Orthophosphate + Malonyl-CoA (R00742, EC 6.4.1.2). Catalysed by acetyl-CoA carboxylase, biotin carboxylase subunit: accC (M802_5016), M802_505; acetyl-CoA carboxylase carboxyl transferase subunit alpha: accA (M802_3760); acetyl-CoA carboxylase carboxyl transferase subunit beta: accD (M802_3219); acetyl-CoA carboxylase biotin carboxyl carrier protein: accB (M802_5015), M802_504.
  Acetyl-CoA => alpha-Isopropylmalate. alpha-Isopropylmalate + CoA <=> Acetyl-CoA + 3-Methyl-2-oxobutanoic acid + H2O (R01213, EC 2.3.3.13). Catalysed by 2-isopropylmalate synthase: leuA (M802_3915).
  (R)-Lactate => Pyruvate. (R)-Lactate + Acceptor <=> Pyruvate + Reduced acceptor (R00297, EC 1.1.99.6). Catalysed by D-lactate dehydrogenase: M802_4935.
  (R)-Lactate <=> Pyruvate. (R)-Lactate + NAD+ <=> Pyruvate + NADH + H+ (R00704, EC 1.1.1.28). Catalysed by D-lactate dehydrogenase: M802_955.
  Oxaloacetate <=> Phosphoenolpyruvate. ATP + Oxaloacetate <=> ADP + Phosphoenolpyruvate + CO2 (R00341, EC 4.1.1.49). Catalysed by phosphoenolpyruvate carboxykinase (ATP): pckA (M802_5368).
  Phosphoenolpyruvate => Pyruvate. Nucleoside triphosphate + Pyruvate <=> NDP + Phosphoenolpyruvate (R02320, EC 2.7.1.40). Catalysed by pyruvate kinase: pyk.
  (S)-Malate <=> Fumarate. (S)-Malate <=> Fumarate + H2O (R01082, EC 4.2.1.2). Catalysed by fumarate hydratase, class I: M802_4473; fumarate hydratase, class II: M802_4614, fumC (M802_877).
  (S)-Malate <=> Oxaloacetate. (S)-Malate + FAD <=> Oxaloacetate + FADH2 (R01257, EC 1.1.5.4). Catalysed by malate dehydrogenase (quinone): mqo (M802_3574), mqo (M802_4793).
  (S)-Lactate => Pyruvate. (S)-Lactate + 2 Ferricytochrome c <=> Pyruvate + 2 Ferrocytochrome c + 2 H+ (R00196, EC 1.1.2.3). Catalysed by L-lactate dehydrogenase (cytochrome): M802_2452, lldD (M802_4934).
  Ethanol <=> Acetaldehyde. Ethanol + NADP+ <=> Acetaldehyde + NADPH + H+ (R00746, EC 1.1.1.2). Catalysed by alcohol dehydrogenase (NADP+): M802_2345.
  Acetaldehyde <=> Acetate. Acetaldehyde + NAD+ + H2O <=> Acetate + NADH + H+ (R00710, EC 1.2.1.3). Catalysed by aldehyde dehydrogenase (NAD+): M802_5067; alcohol / (R,R)-butanediol / aldehyde dehydrogenase: M802_2182.
  Acetaldehyde <=> Acetate. Acetaldehyde + NADP+ + H2O <=> Acetate + NADPH + H+ (R00711, EC 1.2.1.-). Catalysed by aldehyde dehydrogenase: M802_2045, M802_4149.
  Ethanol <=> Acetaldehyde. Ethanol + NAD+ <=> Acetaldehyde + NADH + H+ (R00754, EC 1.1.1.1). Catalysed by S-(hydroxymethyl)glutathione dehydrogenase / alcohol dehydrogenase: M802_3750; alcohol dehydrogenase, propanol-preferring: M802_5611; alcohol / (R,R)-butanediol / aldehyde dehydrogenase: M802_2182.
  (R)-S-Lactoylglutathione => (R)-Lactate. (R)-S-Lactoylglutathione + H2O <=> Glutathione + (R)-Lactate (R01736, EC 3.1.2.6). Catalysed by hydroxyacylglutathione hydrolase: gloB (M802_1866), M802_855.
  Methylglyoxal => (R)-Lactate. (R)-Lactate <=> Methylglyoxal + H2O (R09796, EC 4.2.1.130). Catalysed by D-lactate dehydratase / protein deglycase: hchA (M802_1171).
  (R)-S-Lactoylglutathione <=> Methylglyoxal. (R)-S-Lactoylglutathione <=> Glutathione + Methylglyoxal (R02530, EC 4.4.1.5). Catalysed by lactoylglutathione lyase: gloA (M802_3644), gloA (M802_5282), gloA (M802_729).
  Ethanol <=> Acetaldehyde. Ethanol + 2 Ferricytochrome c <=> 2 Ferrocytochrome c + Acetaldehyde + 2 H+ (R05198, EC 1.1.2.8). Catalysed by alcohol dehydrogenase (cytochrome c): exaA (M802_2043).

Other genes on the map:
  M802_4023: D-isomer specific 2-hydroxyacid dehydrogenase, NAD binding domain protein [K00090; EC 1.1.1.79, 1.1.1.81, 1.1.1.215]
  M802_325: putative fumarylacetoacetate isomerase/hydrolase [K29029; EC 5.3.2.2]

Modules complete in this genome:
  Phosphate acetyltransferase-acetate kinase pathway, acetyl-CoA => acetate (M00579)
  Pyruvate oxidation, pyruvate => acetyl-CoA (M00307)
